One subsystem of MEintmetabat1091Balanced (celawson87/reverseEcology), a genome-scale metabolic model of an organism or community that the file does not name: 3 reactions and 2 genes.

reaction | equation | compartment | EC | gene rule | PMID
L-threonine ammonia-lyase | L-Threonine -> NH3 + 2-Oxobutyrate | cytoplasm | 4.3.1.19 | kb|g.236095.CDS.257 | -
2,3-Dihydroxy-3-methylbutanoate hydro-lyase | 2,3-Dihydroxy-isovalerate -> H2O + 3-Methyl-2-oxobutanoate | cytoplasm | 4.2.1.9 | kb|g.236095.CDS.534 | -
(R)-2,3-Dihydroxy-3-methylpentanoate hydro-lyase | 2,3-Dihydroxy-3-methylvalerate -> H2O + 3MOP | cytoplasm | 4.2.1.9 | kb|g.236095.CDS.534 | -

Genes: kb|g.236095.CDS.257, kb|g.236095.CDS.534

Subsystem: Branched-Chain Amino Acid Biosynthesis